Roseburia intestinalis L1 82 (maitevs/proyecto_redes): Pyruvate metabolism
Organism: Roseburia intestinalis
10 reactions and 15 genes.
The model file names no subsystems; reactions are grouped by the subsystem or pathway that their identifiers have in BiGG, VMH, KEGG or MetaCyc, so a group may be only a fragment of its pathway.

1. Acetate kinase, EC 2.7.2.1, 2.7.2.15
   Acetate + ATP-energy ⇌ Acetyl phosphate + ADP  (cytosol)
   Genes: 536231_5_peg_3056

2. Phosphotransacetylase, EC 2.3.1.8
   Acetyl-CoA + phosphate ⇌ Acetyl phosphate + CoA  (cytosol)
   Genes: 536231_5_peg_3216

3. Alcohol dehydrogenase (ethanol), EC 1.1.1.1, 1.1.1.71
   Ethanol + NAD+ ⇌ Acetaldehyde + H+ + NADH  (cytosol)
   Genes: 536231_5_peg_3018

4. Acetaldehyde dehydrogenase (acetylating), EC 1.2.1.10
   Acetaldehyde + CoA + NAD+ ⇌ Acetyl-CoA + H+ + NADH  (cytosol)
   Genes: 536231_5_peg_3018

5. Acetyl-CoA carbon-dioxide ligase ADP-forming
   Acetyl-CoA + Carboxybiotin-carboxyl-carrier protein → Holocarboxylase (biotin covalent bound to Lys residue of apoC) + Malonyl-CoA  (cytosol)
   Genes: 536231_5_peg_151 or 536231_5_peg_2632

6. Pyruvate-flavodoxin oxidoreductase (EC 1.2.7.-)
   Acetyl-CoA + CO2 + Reduced-Ferredoxin ⇌ CoA + Oxidized-Ferredoxin + H+ + Pyruvate  (cytosol)
   Genes: (536231_5_peg_1796 and 536231_5_peg_1797) or 536231_5_peg_2540

7. D-Lactate Dehydrogenase, EC 1.1.1.28
   D-lactate + NAD+ ⇌ H+ + NADH + Pyruvate  (cytosol)

8. Pyruvate formate lyase, EC 2.3.1.54
   CoA + Pyruvate → Acetyl-CoA + Formate  (cytosol)
   Genes: 536231_5_peg_1108 and 536231_5_peg_1109

9. Oxaloacetate Decarboxylase, EC 1.1.1.38, 1.1.1.40, 4.1.1.3
   H+ + Oxaloacetate → CO2 + Pyruvate  (cytosol)
   Genes: 536231_5_peg_2628 and 536231_5_peg_2629 and 536231_5_peg_2630

10. L-Lactate dehydrogenase, irreversible
   2 Ferricytochrome c + L-lactate → 2 Ferrocytochrome C + 2 H+ + Pyruvate  (cytosol)
   Genes: 536231_5_peg_148 or 536231_5_peg_2270